Arginine and proline metabolism in Moorella thermoacetica ATCC 39073
Subsystem of KBase model GCF_000013105.1, a genome-scale metabolic model of Moorella thermoacetica ATCC 39073. It holds 17 reactions and 16 genes.
The model file names no subsystems; reactions are grouped by the subsystem or pathway that their identifiers have in BiGG, VMH, KEGG or MetaCyc, so a group may be only a fragment of its pathway.

1. N2-Acetyl-L-ornithine:2-oxoglutarate aminotransferase, EC 2.6.1.11
   2-Oxoglutarate + N-Acetylornithine <-> L-Glutamate + 2-Acetamido-5-oxopentanoate  (cytosol)
   Genes: Moth_2287

2. ATP:L-glutamate 5-phosphotransferase, EC 2.7.2.11
   ATP + L-Glutamate <-> ADP + L-Glutamyl 5-phosphate  (cytosol)
   Genes: Moth_0562

3. L-glutamate-5-semialdehyde:NADP+ 5-oxidoreductase (phosphorylating), EC 1.2.1.41
   NADPH + H+ + L-Glutamyl 5-phosphate -> NADP + Phosphate + L-Glutamate5-semialdehyde  (cytosol)
   Genes: Moth_0563

4. L-glutamate 5-semialdehyde dehydratase (spontaneous)
   L-Glutamate5-semialdehyde -> H2O + H+ + 1-Pyrroline-5-carboxylate  (cytosol)

5. L-Proline:NADP+ 5-oxidoreductase, EC 1.5.1.2
   NADP + L-Proline <-> NADPH + 2 H+ + 1-Pyrroline-5-carboxylate  (cytosol)
   Genes: Moth_0860

6. L-Proline:NAD+ 5-oxidoreductase, EC 1.5.1.2
   NAD + L-Proline <-> NADH + 2 H+ + 1-Pyrroline-5-carboxylate  (cytosol)
   Genes: Moth_0860

7. Acetyl-CoA:L-glutamate N-acetyltransferase, EC 2.3.1.1
   Acetyl-CoA + L-Glutamate -> CoA + H+ + N-Acetyl-L-glutamate  (cytosol)
   Genes: Moth_2289

8. N2-Acetyl-L-ornithine:L-glutamate N-acetyltransferase, EC 2.3.1.35
   L-Glutamate + N-Acetylornithine <-> Ornithine + N-Acetyl-L-glutamate  (cytosol)
   Genes: Moth_2289

9. N2-Acetyl-L-ornithine amidohydrolase, EC 3.5.1.14, 3.5.1.16
   H2O + N-Acetylornithine <-> Acetate + Ornithine  (cytosol)
   Genes: Moth_1646 and Moth_0710

10. Carbamoyl-phosphate:L-ornithine carbamoyltransferase, EC 2.1.3.3
   Ornithine + Carbamoylphosphate -> Phosphate + H+ + Citrulline  (cytosol)
   Genes: Moth_1996 and Moth_2286

11. L-ornithine carboxy-lyase (putrescine-forming), EC 4.1.1.17
   Ornithine + H+ -> CO2 + Putrescine  (cytosol)

12. ATP:N-acetyl-L-glutamate 5-phosphotransferase, EC 2.7.2.8
   ATP + N-Acetyl-L-glutamate <-> ADP + n-acetylglutamyl-phosphate  (cytosol)
   Genes: Moth_2288

13. N-acetyl-L-glutamate-5-semialdehyde:NADP+ 5-oxidoreductase (phosphrylating), EC 1.2.1.38
   NADPH + H+ + n-acetylglutamyl-phosphate -> NADP + Phosphate + 2-Acetamido-5-oxopentanoate  (cytosol)
   Genes: Moth_2290

14. 4-Guanidinobutanamide amidohydrolase, EC 3.5.1.4
   H2O + 4-Guanidinobutanamide -> NH3 + 4-Guanidinobutanoate  (cytosol)
   Genes: Moth_2086

15. L-arginine carboxy-lyase (agmatine-forming), EC 4.1.1.19
   L-Arginine + H+ -> CO2 + Agmatine  (cytosol)
   Genes: Moth_0041 and Moth_2265

16. Agmatine amidinohydrolase, EC 3.5.3.11
   H2O + Agmatine -> Urea + Putrescine  (cytosol)
   Genes: Moth_1815

17. L-Arginine amidinohydrolase, EC 3.5.3.1
   H2O + L-Arginine -> Ornithine + Urea  (cytosol)
   Genes: Moth_1747

Genes: Moth_0562, Moth_2289, Moth_2287, Moth_2086, Moth_0041, Moth_2265, Moth_2288, Moth_1747, Moth_0860, Moth_1646, Moth_0710, Moth_1815, Moth_0563, Moth_2290, Moth_1996, Moth_2286